One subsystem of AGORA2 Cutibacterium acnes HL050PA2, a genome-scale metabolic model of Cutibacterium acnes HL050PA2, version 2.01: 6 reactions and 9 genes.

1. S-Alkyl-L-cysteine S-oxide alkyl-sulfenate-lyase
   S-Alkyl-L-cysteine S-oxide <-> 2-aminoacrylic acid + Alkyl sulfenate  (cytosol)
   Genes: WP_002532211.1

2. thiol-containing-reductant:hydroperoxide oxidoreductase
   2 Aryl thiol + Hydroperoxide <-> H2O + alcohol + Oxidized thiol-containing reductant (R-S-S-R)  (cytosol)
   Genes: WP_002531524.1 or WP_002522173.1 or WP_002514430.1

3. 2-mercaptoethanesulfonate,acetoacetate:NADP+ oxidoreductase
   Acetoacetate + Coenzyme M + NADP+ <-> CO2 + NADPH + 2-(2-Oxopropylthio)ethanesulfonate  (cytosol)
   Genes: WP_002512657.1

4. S-Methyl-3-phospho-1-thio-D-glycerate phosphohydrolase
   H2O + S-Methyl-3-phospho-1-thio-D-glycerate <-> H+ + S-Methyl-1-thio-D-glycerate + phosphate  (cytosol)
   Genes: HMPREF9599_RS09870

5. Thioredoxin reductase (EC 1.8.1.9)
   H+ + NADPH + Oxidized thioredoxin <-> NADP+ + Reduced thioredoxin  (cytosol)
   Genes: HMPREF9599_RS09925

6. Thiosulfate thiol sulfurtransferase
   2 Reduced glutathione + thiosulfate(2-) <-> Oxidized glutathione + Hydrogen sulfide + Sulfite  (cytosol)
   Genes: WP_002521384.1 or HMPREF9599_RS02805

Genes: WP_002532211.1, WP_002531524.1, WP_002522173.1, WP_002514430.1, WP_002512657.1, HMPREF9599_RS09870, HMPREF9599_RS09925, WP_002521384.1, HMPREF9599_RS02805

Subsystem: Sulfur metabolism